Butanoate metabolism in Streptococcus agalactiae GB00901
Subsystem of AGORA2 Streptococcus agalactiae GB00901, a genome-scale metabolic model of Streptococcus agalactiae GB00901, version 2.01. It holds 5 reactions and 10 genes.

1. acetolactate decarboxylase, EC 4.1.1.5
   (S)-2-Acetolactate + H+ -> (R)-Acetoin + CO2  (cytosol)
   Genes: WP_000005477.1 or SAG0353_RS112200

2. acetoin dehydrogenase complex, EC 2.3.1.190
   (R)-Acetoin + CoA + NAD+ <-> Acetaldehyde + Acetyl-CoA + H+ + NADH  (cytosol)
   Genes: SAG0353_RS117180 and SAG0353_RS117185 and SAG0353_RS117170 and SAG0353_RS117175

3. R R butanediol dehydrogenase, EC 1.1.1.4
   R R 2 3 Butanediol + NAD+ <-> (R)-Acetoin + H+ + NADH  (cytosol)
   Genes: SAG0353_RS112685

4. acetoacetyl-CoA reductase reversible
   Acetoacetyl-CoA + H+ + NADPH -> (S)-3-hydroxybutanoyl-CoA(4-) + NADP+  (cytosol)
   Genes: (WP_000153114.1 or SAG0353_RS121420) or (WP_000153114.1 or SAG0353_RS121420)

5. succinate-semialdehyde dehydrogenase (NAD), reversible, EC 1.2.1.16, 1.2.1.24
   H2O + NAD+ + Succinic semialdehyde <-> 2 H+ + NADH + Succinate  (cytosol)
   Genes: SAG0353_RS113360